Porphyrin metabolism - Spiroplasma sp. TU-14
KEGG pathway spit00860
Organism: Spiroplasma sp. TU-14 (Prokaryotes > Bacteria > Mycoplasmatota > Spiroplasma)
Genes are placed on KEGG's reference pathway by orthology. The organism may not use every step.
Class: Metabolism > Metabolism of cofactors and vitamins

Reactions:
- Cob(II)yrinate a,c diamide => Adenosyl cobyrinate a,c diamide. 2 ATP + 2 Cob(II)yrinate a,c diamide + [Reduced NADPH---hemoprotein reductase] <=> 2 Triphosphate + 2 Adenosyl cobyrinate a,c diamide + [Oxidized NADPH---hemoprotein reductase] (R12184, EC 2.5.1.17). Catalysed by cob(I)alamin adenosyltransferase: btuR (STU14_v1c09250).
- Cob(I)yrinate a,c diamide => Adenosyl cobyrinate a,c diamide. Cob(I)yrinate a,c diamide + ATP <=> Adenosyl cobyrinate a,c diamide + Triphosphate (R05220, EC 2.5.1.17). Catalysed by cob(I)alamin adenosyltransferase: btuR.
- Cob(I)alamin => Cobamide coenzyme. ATP + Cob(I)alamin <=> Triphosphate + Cobamide coenzyme (R01492, EC 2.5.1.17). Catalysed by cob(I)alamin adenosyltransferase: btuR.
- Cobinamide => Adenosyl cobinamide. ATP + Cobinamide <=> Triphosphate + Adenosyl cobinamide (R07268, EC 2.5.1.17). Catalysed by cob(I)alamin adenosyltransferase: btuR.
